Path2Models BMID000000142774: Pantothenate and CoA biosynthesis
Organism: Flexibacter litoralis (strain ATCC 23117 / DSM 6794 / NBRC 15988 / NCIMB 1366 / Sio-4)
18 reactions and 15 genes.
The model assigns no subsystems; reactions are grouped by the KEGG pathway of their KEGG reaction, so a group may be only a fragment of its pathway. Arrows are two-way because the pipeline did not curate directions.

reaction | equation | compartment | EC | gene rule | PMID
MNXR392_i: pyruvate:pyruvate acetaldehydetransferase (decarboxylating) | H(+) + 2 pyruvate ⇌ CO(2) + 2-acetyllactate | intracellular | 2.2.1.6, 4.1.3.18 | Fleli_1421 or Fleli_1422 | -
MNXR3145_i: 2,3-Dihydroxy-3-methylbutanoate:NADP+ oxidoreductase (isomerizing) | H(+) + 2-acetyllactate + NADPH ⇌ NADP(+) + 2,3-dihydroxy-3-methylbutanoate | intracellular | 1.1.1.86 | Fleli_1423 | -
MNXR1535_i: 2,3-Dihydroxy-3-methylbutanoate hydro-lyase | 2,3-dihydroxy-3-methylbutanoate ⇌ H2O + 3-methyl-2-oxobutanoate | intracellular | 4.2.1.9 | Fleli_1420 | -
MNXR32586_i: L-Valine:2-oxoglutarate aminotransferase | 3-methyl-2-oxobutanoate + L-glutamate ⇌ L-valine zwitterion + 2-oxoglutarate | intracellular | 2.6.1.42, 2.6.1.6 | Fleli_0251 or Fleli_3194 or Fleli_1154 | -
MNXR3626_i: 5,10-Methylenetetrahydrofolate:3-methyl-2-oxobutanoate hydroxymethyltransferase | (6R)-5,10-methylenetetrahydrofolate + H2O + 3-methyl-2-oxobutanoate ⇌ (6S)-5,6,7,8-tetrahydrofolate + 2-dehydropantoate | intracellular | 2.1.2.11 | Fleli_3152 | -
MNXR1788_i: (R)-Pantoate:NADP+ 2-oxidoreductase | H(+) + NADPH + 2-dehydropantoate ⇌ NADP(+) + (R)-pantoate | intracellular | 1.1.1.169 | Fleli_2278 | -
MNXR4088_i: (R)-Pantoate:beta-alanine ligase (AMP-forming) | H(+) + diphosphate(3-) + AMP + (R)-pantothenate ⇌ beta-alanine zwitterion + ATP + (R)-pantoate | intracellular | 6.3.2.1 | Fleli_3518 | -
MNXR855_i: L-aspartate 1-carboxy-lyase (beta-alanine-forming) | H(+) + L-aspartate(1-) ⇌ CO(2) + beta-alanine zwitterion | intracellular | 4.1.1.11, 4.1.1.15 | Fleli_3517 | -
MNXR6078_i: Pantothenate amidohydrolase | H2O + (R)-pantothenate ⇌ beta-alanine zwitterion + (R)-pantoate | intracellular | 3.5.1.22 | Fleli_3518 | -
MNXR4382_i: N-[(R)-4'-Phosphopantothenoyl]-L-cysteine carboxy-lyase | H(+) + N-[(R)-4-phosphonatopantothenoyl]-L-cysteinate ⇌ CO(2) + D-pantetheine 4'-phosphate | intracellular | 4.1.1.36 | Fleli_2154 | -
MNXR5843_i: ATP:pantothenate 4'-phosphotransferase | H(+) + D-pantetheine 4'-phosphate + ADP ⇌ pantetheine + ATP | intracellular | 2.7.1.33, 2.7.1.34 | Fleli_1663 | -
MNXR4514_i: ATP:pantetheine-4'-phosphate adenylyltransferase | H(+) + ATP + D-pantetheine 4'-phosphate ⇌ diphosphate(3-) + 3'-dephospho-CoA(2-) | intracellular | 2.7.7.3 | Fleli_3210 | -
MNXR1772_i: ATP:dephospho-CoA 3'-phosphotransferase | H(+) + CoA + ADP ⇌ ATP + 3'-dephospho-CoA(2-) | intracellular | 2.7.1.24 | Fleli_1797 | -
MNXR1773_i: Dephospho-CoA nucleotidohydrolase | H2O + 3'-dephospho-CoA(2-) ⇌ 2 H(+) + AMP + D-pantetheine 4'-phosphate | intracellular | 3.6.1.9 | Fleli_3210 | -
MNXR4401_i: (R)-4'-Phosphopantothenate:L-cysteine ligase | H(+) + diphosphate(3-) + AMP + N-[(R)-4-phosphonatopantothenoyl]-L-cysteinate ⇌ ATP + (R)-4'-phosphopantothenate + L-cysteine zwitterion | intracellular | 6.3.2.5 | Fleli_2154 | -
MNXR4400_i: (R)-4'-Phosphopantothenate:L-cysteine ligase | (R)-4'-phosphopantothenate + L-cysteine zwitterion + CTP(3-) ⇌ H(+) + diphosphate(3-) + CMP + N-[(R)-4-phosphonatopantothenoyl]-L-cysteinate | intracellular | 6.3.2.5 | Fleli_2154 | -
MNXR15661_i: ATP:pantothenate 4'-phosphotransferase | H(+) + N-[(R)-4-phosphonatopantothenoyl]-L-cysteinate + ADP ⇌ ATP + N-[(R)-pantothenoyl]-L-cysteinate | intracellular | 2.7.1.33 | Fleli_1663 | -
MNXR4362_i: ATP:pantothenate 4'-phosphotransferase | H(+) + (R)-4'-phosphopantothenate + ADP ⇌ ATP + (R)-pantothenate | intracellular | 2.7.1.33 | Fleli_1663 | -

Genes: Fleli_0251, Fleli_3194, Fleli_1154, Fleli_1420, Fleli_1421, Fleli_1422, Fleli_3518, Fleli_3517, Fleli_1797, Fleli_1663, Fleli_2154, Fleli_2278, Fleli_3152, Fleli_1423, Fleli_3210